# ABC transporters - Listeria monocytogenes 6179 (serotype 1/2a)
KEGG pathway lmoq02010
Organism: Listeria monocytogenes 6179 (serotype 1/2a) (Prokaryotes > Bacteria > Bacilli > Listeria)
Derived from the reference map by orthology, which does not show that the pathway is active here.
Class: Environmental Information Processing > Membrane transport

The ATP-binding cassette (ABC) transporters form one of the largest known protein families, and are widespread in bacteria, archaea, and eukaryotes. They couple ATP hydrolysis to active transport of a wide variety of substrates such as ions, sugars, lipids, sterols, peptides, proteins, and drugs. The structure of a prokaryotic ABC transporter usually consists of three components; typically two integral membrane proteins each having six transmembrane segments, two peripheral proteins that bind and hydrolyze ATP, and a periplasmic (or lipoprotein) substrate-binding protein. Many of the genes for the three components form operons as in fact observed in many bacterial and archaeal genomes. On the other hand, in a typical eukaryotic ABC transporter, the membrane spanning protein and the ATP-binding protein are fused, forming a multi-domain protein with the membrane-spanning domain (MSD) and the nucleotide-binding domain (NBD).

Interactions and regulation (reference wiring, genes placed by orthology)
- Key: -> activation, -| inhibition, => induced expression, =| repressed expression, --- binding, -+- dissociation, ..> indirect effect, -/- lost interaction, ... state change.
- Orthophosphate is linked to the complex of pstB + pstA + pstC + LM6179_01705 [pstS] (relation type not given)
- L-Glutamine is linked to the complex of LM6179_01160 [glnQ] + LM6179_01159 [glnH] (relation type not given)
- Teichoic acid is linked to the complex of tagH + LM6179_01394 [tagG] (relation type not given)
- Hemine is linked to the complex of LM6179_01618 [hrtA]/LM6179_01899 [hrtA] + LM6179_01617 [hrtB]/LM6179_01900 [hrtB] (relation type not given)
- Spermidine/Putrescine is linked to the complex of LM6179_01120 [potA] + LM6179_01121 [potB] + LM6179_01122 [potC] + LM6179_01123 [potD] (relation type not given)
- Molybdate is linked to the complex of LM6179_01357 [modC] + LM6179_01358 [modB] + modA (relation type not given)
- L-Cystine is linked to the complex of LM6179_03063 [tcyN] + LM6179_03064 [tcyM] + LM6179_03065 [tcyL] + LM6179_03066 [tcyK] (relation type not given)
- Bacitracin is linked to the complex of virB/LM6179_02889 [bceA] + virA/LM6179_02890 [bceB] (relation type not given)
- L-Arginine/L-Lysine/L-Histidine is linked to the complex of LM6179_03031 [artQ] + LM6179_03032 [artR] (relation type not given)
- Maltose/Maltodextrin is linked to ugpC (relation type not given)
- Betaine/Choline/L-Proline is linked to the complex of LM6179_01331 [proV] + LM6179_01332 [proW] + LM6179_01333 [proX] (relation type not given)
- Betaine/Choline/L-Proline is linked to the complex of LM6179_02165 [opuA]/LM6179_02172 [opuA] + LM6179_02166 [opuC]/LM6179_02169 [opuBD]/LM6179_02171 [opuBD] + LM6179_02166 [opuC]/LM6179_02170 [opuC] (relation type not given)
- Galactose oligosaccharide/Cyclomaltodextrin/Maltodextrin is linked to the complex of ugpC + LM6179_00559 [ganQ]/LM6179_02898 [ganQ] + LM6179_00558 [ganP]/LM6179_02899 [ganP] + LM6179_00557 [cycB]/LM6179_02900 [cycB] (relation type not given)
- Melibiose/Raffinose/Isomaltotriose is linked to ugpC (relation type not given)
- Mannitol/D-Sorbitol is linked to ugpC (relation type not given)
- D-Methionine is linked to the complex of LM6179_00589 [metN]/LM6179_01856 [metN] + LM6179_00588 [metI]/LM6179_01857 [metI] + LM6179_00590 [metQ]/LM6179_01858 [metQ] (relation type not given)
- Sucrose/Maltose/alpha,alpha-Trehalose is linked to ugpC (relation type not given)
- Aldotetraouronic acid is linked to the complex of LM6179_02778 [lplC] + LM6179_02779 [lplB] + LM6179_02777 [lplA] (relation type not given)
- Oligopeptide is linked to the complex of LM6179_02971 [oppF] + LM6179_02972 [oppD] + LM6179_02973 [oppC] + LM6179_02974 [oppB] + LM6179_02975 [oppA] (relation type not given)
- Cellobiose is linked to ugpC (relation type not given)
- alpha-1,5-L-Arabinobiose/alpha-1,5-L-Arabinotriose/alpha-1,5-L-Arabinotetraose is linked to ugpC (relation type not given)
- Chitobiose is linked to ugpC (relation type not given)
- Manganese is linked to the complex of LM6179_02619 [mntA] + LM6179_02618 [mntB] + LM6179_02617 [mntC] (relation type not given)
- D-Glucose/D-Mannose is linked to ugpC (relation type not given)
- Adenosine/Inosine/Uridine is linked to the complex of LM6179_02132 [bmpA] + LM6179_02135 [nupC] + LM6179_02133 [nupA] + LM6179_02134 [nupB] (relation type not given)
- Zinc cation is linked to the complex of zurA/LM6179_00444 [znuC] + zurM/LM6179_00445 [znuB] + LM6179_00443 [znuA]/LM6179_02422 [znuA] (relation type not given)
- Cobalt ion is linked to the complex of LM6179_01513 [cbiQ] + LM6179_01511 [cbiM] + LM6179_01514 [cbiO] + LM6179_01512 [cbiN] (relation type not given)
- Nickel is linked to the complex of LM6179_01513 [cbiQ] + LM6179_01511 [cbiM] + LM6179_01514 [cbiO] (relation type not given)
- Biotin is linked to LM6179_00903 [bioY] (relation type not given)
- Biotin is linked to the complex of LM6179_00011 [ecfT]/LM6179_00045 [ecfT] + LM6179_00013 [ecfA1] + LM6179_00903 [bioY] + LM6179_00012 [ecfA2] (relation type not given)

Genes
- modA (LM6179_01359): molybdate ABC transporter substrate-binding protein [K02020]
- LM6179_01358: molybdenum ABC transporter permease [K02018]
- LM6179_01357: ATP-binding cassette domain-containing protein [K02017; EC 7.3.2.5]
- LM6179_01123: ABC transporter substrate-binding protein [K11069]
- LM6179_01122: ABC transporter permease [K11070]
- LM6179_01121: ABC transporter permease [K11071]
- LM6179_01120: ABC transporter ATP-binding protein [K11072; EC 7.6.2.11]
- LM6179_01333: glycine/betaine ABC transporter substrate-binding protein [K02002]
- LM6179_01332: proline/glycine betaine ABC transporter permease [K02001]
- LM6179_01331: glycine betaine/L-proline ABC transporter ATP-binding protein [K02000; EC 7.6.2.9]
- LM6179_02166: ABC transporter permease/substrate-binding protein [K05845, K05846]
- LM6179_02170: osmoprotectant ABC transporter substrate-binding protein [K05845]
- LM6179_02169: ABC transporter permease [K05846]
- LM6179_02171: ABC transporter permease [K05846]
- LM6179_02165: ABC transporter ATP-binding protein [K05847; EC 7.6.2.9]
- LM6179_02172: betaine/proline/choline family ABC transporter ATP-binding protein [K05847; EC 7.6.2.9]
- ugpC (LM6179_00583): sn-glycerol-3-phosphate ABC transporter ATP-binding protein UgpC [K10112; EC 7.5.2.-]
- LM6179_00557: extracellular solute-binding protein [K15770]
- LM6179_02900: extracellular solute-binding protein [K15770]
- LM6179_00558: sugar ABC transporter permease [K15771]
- LM6179_02899: ABC transporter permease subunit [K15771]
- LM6179_00559: sugar ABC transporter permease [K15772]
- LM6179_02898: sugar ABC transporter permease [K15772]
- LM6179_02777: ABC transporter substrate-binding protein [K17318]
- LM6179_02779: sugar ABC transporter permease [K17319]
- LM6179_02778: carbohydrate ABC transporter permease [K17320]
- LM6179_02132: BMP family protein [K07335]
- LM6179_02134: ABC transporter permease [K23535]
- LM6179_02135: ABC transporter permease [K23536]
- LM6179_02133: ABC transporter ATP-binding protein [K23537]
- LM6179_01705: phosphate ABC transporter substrate-binding protein PstS family protein [K02040]
- pstC (LM6179_01706): phosphate ABC transporter permease subunit PstC [K02037]
- pstA (LM6179_01707): phosphate ABC transporter permease PstA [K02038]
- pstB (LM6179_01708): phosphate ABC transporter ATP-binding protein PstB [K02036; EC 7.3.2.1]
- pstB (LM6179_01709): phosphate ABC transporter ATP-binding protein PstB [K02036; EC 7.3.2.1]
- LM6179_01159: amino acid ABC transporter substrate-binding protein/permease [K10036, K10037]
- LM6179_01160: amino acid ABC transporter ATP-binding protein [K10038; EC 7.4.2.1]
- LM6179_03066: amino acid ABC transporter substrate-binding protein [K16957]
- LM6179_03065: amino acid ABC transporter permease [K16958]
- LM6179_03064: amino acid ABC transporter permease [K16959]
- LM6179_03063: amino acid ABC transporter ATP-binding protein [K16960; EC 7.4.2.1]
- LM6179_03031: ABC transporter permease subunit [K17077, K23059]
- LM6179_03032: amino acid ABC transporter ATP-binding protein [K23060; EC 7.4.2.1]
- LM6179_00590: MetQ/NlpA family ABC transporter substrate-binding protein [K02073]
- LM6179_01858: MetQ/NlpA family ABC transporter substrate-binding protein [K02073]
- LM6179_00588: ABC transporter permease [K02072]
- LM6179_01857: ABC transporter permease [K02072]
- LM6179_00589: methionine ABC transporter ATP-binding protein [K02071]
- LM6179_01856: methionine ABC transporter ATP-binding protein [K02071]
- LM6179_02975: peptide ABC transporter substrate-binding protein [K15580]
- LM6179_02974: ABC transporter permease [K15581]
- LM6179_02973: ABC transporter permease [K15582]
- LM6179_02972: ABC transporter ATP-binding protein [K15583]
- LM6179_02971: ATP-binding cassette domain-containing protein [K10823]
- LM6179_02617: metal ABC transporter substrate-binding protein [K19975]
- LM6179_02618: metal ABC transporter permease [K19976]
- LM6179_02619: metal ABC transporter ATP-binding protein [K19973; EC 7.2.2.5]
- LM6179_00443: metal ABC transporter substrate-binding protein [K09815]
- LM6179_02422: metal ABC transporter substrate-binding protein [K09815]
- LM6179_00445: metal ABC transporter permease [K09816]
- zurM (LM6179_02191): zinc ABC transporter permease ZurM [K09816]
- LM6179_00444: metal ABC transporter ATP-binding protein [K09817; EC 7.2.2.20]
- zurA (LM6179_02192): zinc ABC transporter ATP-binding protein ZurA [K09817; EC 7.2.2.20]
- LM6179_01512: energy-coupling factor ABC transporter substrate-binding protein [K02009]
- LM6179_01511: energy-coupling factor ABC transporter permease [K02007]
- LM6179_01513: energy-coupling factor ABC transporter transmembrane protein [K02008]
- LM6179_01514: ATP-binding cassette domain-containing protein [K02006]
- LM6179_00903: biotin transporter BioY [K03523]
- LM6179_00011: energy-coupling factor transporter transmembrane protein EcfT [K16785]
- LM6179_00045: energy-coupling factor transporter transmembrane protein EcfT [K16785]
- LM6179_00013: energy-coupling factor ABC transporter ATP-binding protein [K16786; EC 7.-.-.-]
- LM6179_00012: energy-coupling factor ABC transporter ATP-binding protein [K16787; EC 7.-.-.-]
- LM6179_01304: ABC transporter permease [K11051]
- LM6179_01303: ABC transporter ATP-binding protein [K11050]
- LM6179_01394: ABC transporter permease [K09692]
- tagH (LM6179_01395): teichoic acids export ABC transporter ATP-binding subunit TagH [K09693; EC 7.5.2.4]
- LM6179_01617: ABC transporter permease [K09813]
- LM6179_01900: ABC transporter permease [K09813]
- LM6179_01618: ABC transporter ATP-binding protein [K09814; EC 7.6.2.-]
- LM6179_01899: ABC transporter ATP-binding protein [K09814; EC 7.6.2.-]
- virA (LM6179_02506): ABC transporter permease VirA [K11632]
- LM6179_02890: ABC transporter permease [K11632]
- virB (LM6179_02507): ABC transporter ATP-binding protein VirB [K11631]
- LM6179_02889: ABC transporter ATP-binding protein [K11631]
- ftsX (LM6179_01698): permease-like cell division protein FtsX [K09811]
- ftsE (LM6179_01697): cell division ATP-binding protein FtsE [K09812]
- LM6179_00190: permease [K16919]
- LM6179_03019: hypothetical protein [K16919]
- LM6179_00191: ABC transporter ATP-binding protein [K16921]
- LM6179_03020: ABC transporter ATP-binding protein [K16921]
- LM6179_00402: ABC transporter ATP-binding protein [K18889]
- LM6179_02403: ABC transporter transmembrane domain-containing protein [K18889]
- LM6179_00401: ABC transporter ATP-binding protein [K18890]
- LM6179_02402: ABC transporter ATP-binding protein [K18890]
- LM6179_00159: ABC transporter ATP-binding protein [K18104; EC 7.6.2.2]
- LM6179_00165: ABC transporter ATP-binding protein [K18891]
- LM6179_00166: ABC transporter ATP-binding protein [K18892]
- LM6179_00913: ABC transporter ATP-binding protein [K18887]
- LM6179_00914: ABC transporter ATP-binding protein [K18888]
- cydC (LM6179_00129): thiol reductant ABC exporter subunit CydC [K16012]
- cydD (LM6179_00130): thiol reductant ABC exporter subunit CydD [K16013]
- LM6179_01235: ABC-F type ribosomal protection protein Vga(G) [K18231]

Compounds on the reference map, across all species
Orthophosphate; L-Glutamate; D-Glucose; Heme; Manganese; Glycine; Zinc cation; L-Alanine; L-Lysine; L-Aspartate; Glutathione; Sulfate; L-Arginine; L-Glutamine; L-Serine; Copper; L-Ornithine; L-Phenylalanine; Urea; Nitrite; Sucrose; sn-Glycerol 3-phosphate; D-Fructose; Oligopeptide; Dipeptide; Choline; Glycerol; Biotin; D-Ribose; L-Leucine; Putrescine; L-Histidine; myo-Inositol; N-Acetyl-D-glucosamine; L-Proline; L-Amino acid; D-Mannose; Cobalt ion; D-Xylose; L-Valine; Cellobiose; L-Threonine; Maltose; Adenosine; Lactose; Nitrate; Taurine; Riboflavin; L-Arabinose; HCO3-; Nickel; Inosine; Uridine; Spermidine; Thiosulfate; Deoxyguanosine; D-Galacturonate; Lipopolysaccharide; Thiamine; Xylitol; Guanosine; Mannitol; L-Isoleucine; 5-Aminolevulinate; Pectate; Cytidine; Carnitine; L-Cystine; Raffinose; Erythritol; Deoxyuridine; Deoxyadenosine; Betaine; D-Sorbitol; D-Methionine; Phospholipid; Deoxycytidine; Choline sulfate; Cyclomaltodextrin; alpha,alpha-Trehalose; Orthophosphoric monoester; Hydroxyproline; Inositol 1-phosphate; 4-Trimethylammoniobutanoate; 4-Amino-5-hydroxymethyl-2-methylpyrimidine; Sodium cation; Cyanate; D-Allose; Phthalate; Xylobiose; Bacitracin; Chitobiose; Nopaline; D-Rhamnose; Xanthosine; Lipoprotein; Maltotriose; Maltodextrin; Oleandomycin; Isomaltotriose; Digalacturonate; 2-Aminoethylphosphonate; Galactose oligosaccharide; Methyl beta-D-galactoside; (E)-4-(Trimethylammonio)but-2-enoate; Octopine; Ciprofloxacin; Melibiose; Deoxyinosine; Vitamin B12; Fe(III)hydroxamate; Fe(III)dicitrate; Fe-enterobactin; Molybdate; Norfloxacin; Capsular polysaccharide; Lipo-oligosaccharide; Teichoic acid; Hemine; Sparfloxacin; Moxifloxacin; Polymyxin B; Colistin sulfate; Fe2+; Fe3+; Alkanesulfonate; Coelichelin; AI-2; Mannopine; Nickel(2+); N-Formyl-4-amino-5-aminomethyl-2-methylpyrimidine; alpha-1,5-L-Arabinobiose; alpha-1,5-L-Arabinotriose; alpha-1,5-L-Arabinotetraose; Aldotetraouronic acid; Tungstate; D-Galactofuranose; S-Methyl-L-cysteine; Maltotetraose
